One subsystem of Path2Models BMID000000142396, a genome-scale metabolic model of Mycobacterium tuberculosis UT205: 30 reactions and 25 genes.
The model assigns no subsystems; reactions are grouped by the KEGG pathway of their KEGG reaction, so a group may be only a fragment of its pathway. Arrows are two-way because the pipeline did not curate directions.

1. 5-phosphoribosylamine:diphosphate phospho-alpha-D-ribosyltransferase (glutamate-amidating), EC 2.4.2.14
   H2O + L-glutamine zwitterion + 5-phosphoribosyl diphosphate ⇌ diphosphate(3-) + 5-phosphonato-D-ribosylaminium(1-) + L-glutamate  (intracellular)
   Genes: UDA_0808
   KEGG R01072

2. hydrogen-carbonate:L-glutamine amido-ligase (ADP-forming, carbamate-phosphorylating), EC 6.3.5.5
   H2O + 2 ATP + L-glutamine zwitterion + bicarbonate ⇌ 2 H(+) + carbamoyl phosphate(2-) + 2 ADP + L-glutamate + phosphate  (intracellular)
   Genes: UDA_1383 or UDA_1384
   KEGG R00575

3. carbamoyl-phosphate:L-aspartate carbamoyltransferase, EC 2.1.3.2
   H(+) + N-carbamoyl-L-aspartate(2-) + phosphate ⇌ carbamoyl phosphate(2-) + L-aspartate(1-)  (intracellular)
   Genes: UDA_1380
   KEGG R01397

4. IMP:L-aspartate ligase (GDP-forming), EC 6.3.4.4
   H(+) + IMP(2-) + L-aspartate(1-) + GTP ⇌ 2 H(+) + GDP(2-) + N(6)-(1,2-dicarboxylatoethyl)-AMP(4-) + phosphate  (intracellular)
   Genes: UDA_0357c
   KEGG R01135

5. N6-(1,2-dicarboxyethyl)AMP AMP-lyase (fumarate-forming), EC 4.3.2.2
   AMP + fumarate(2-) ⇌ N(6)-(1,2-dicarboxylatoethyl)-AMP(4-)  (intracellular)
   Genes: UDA_0777
   KEGG R01083

6. L-aspartate:L-glutamine amido-ligase (AMP-forming), EC 6.3.5.4
   H2O + ATP + L-glutamine zwitterion + L-aspartate(1-) ⇌ H(+) + diphosphate(3-) + AMP + L-asparagine zwitterion + L-glutamate  (intracellular)
   Genes: UDA_2201 or UDA_1538c or UDA_3858c or UDA_3859c
   KEGG R00578

7. L-Asparagine amidohydrolase, EC 3.5.1.1, 3.5.1.38, 3.5.5.4
   NH4(+) + L-aspartate(1-) ⇌ L-asparagine zwitterion + H2O  (intracellular)
   Genes: UDA_1538c or UDA_2201
   KEGG R00485

8. L-aspartate:ammonia ligase (AMP-forming), EC 6.3.1.1, 6.3.5.4
   H(+) + diphosphate(3-) + AMP + L-asparagine zwitterion ⇌ NH4(+) + ATP + L-aspartate(1-)  (intracellular)
   Genes: UDA_1538c or UDA_2201
   KEGG R00483

9. L-Aspartic acid:oxygen oxidoreductase (deaminating), EC 1.4.3.15, 1.4.3.16, 1.4.3.2
   H2O + dioxygen + L-aspartate(1-) ⇌ NH4(+) + hydrogen peroxide + oxaloacetate  (intracellular)
   Genes: UDA_1595
   KEGG R00357

10. L-Alanine:NAD+ oxidoreductase (deaminating), EC 1.4.1.1
   H2O + L-alanine zwitterion + NAD(+) ⇌ H(+) + NADH(2-) + NH4(+) + pyruvate  (intracellular)
   Genes: UDA_2780 or UDA_0337c
   KEGG R00396

11. Succinate-semialdehyde:NAD+ oxidoreductase, EC 1.2.1.16, 1.2.1.24
   2 H(+) + NADH(2-) + succinate(2-) ⇌ 4-oxobutanoate + H2O + NAD(+)  (intracellular)
   Genes: UDA_0234c or UDA_1731
   KEGG R00713

12. L-glutamate:NAD+ oxidoreductase (transaminating), EC 1.4.1.14
   H(+) + NADH(2-) + 2-oxoglutarate + L-glutamine zwitterion ⇌ NAD(+) + 2 L-glutamate  (intracellular)
   Genes: UDA_3858c or UDA_3859c or UDA_2476c or UDA_2201
   KEGG R00093

13. L-Alanine:2-oxoglutarate aminotransferase, EC 2.6.1.2
   pyruvate + L-glutamate ⇌ 2-oxoglutarate + L-alanine zwitterion  (intracellular)
   Genes: UDA_0337c or UDA_2780
   KEGG R00258

14. L-Glutamate:NADP+ oxidoreductase (transaminating), EC 1.4.1.13
   H(+) + 2-oxoglutarate + L-glutamine zwitterion + NADPH ⇌ NADP(+) + 2 L-glutamate  (intracellular)
   Genes: UDA_3858c or UDA_3859c or UDA_2476c or UDA_2201
   KEGG R00114

15. L-glutamate:NAD+ oxidoreductase (deaminating), EC 1.4.1.2, 1.4.1.3, 1.4.1.4
   H2O + NAD(+) + L-glutamate ⇌ H(+) + NADH(2-) + NH4(+) + 2-oxoglutarate  (intracellular)
   Genes: UDA_2476c or UDA_3858c or UDA_3859c
   KEGG R00243

16. 4-aminobutanoate:2-oxoglutarate aminotransferase, EC 2.6.1.19
   4-oxobutanoate + L-glutamate ⇌ 4-aminobutanoate + 2-oxoglutarate  (intracellular)
   Genes: UDA_2589
   KEGG R01648

17. L-glutamate 1-carboxy-lyase (4-aminobutanoate-forming), EC 4.1.1.15, 4.1.1.19
   H(+) + L-glutamate ⇌ CO(2) + 4-aminobutanoate  (intracellular)
   Genes: UDA_3432c
   KEGG R00261

18. 4-aminobutyrate transaminase (pyruvate dependent), EC 2.6.1.-, 2.6.1.96
   4-oxobutanoate + L-alanine zwitterion ⇌ 4-aminobutanoate + pyruvate  (intracellular)
   Genes: UDA_2589
   KEGG R10178

19. L-Alanine:glyoxylate aminotransferase, EC 2.6.1.44
   pyruvate + glycine ⇌ L-alanine zwitterion + glyoxylate  (intracellular)
   Genes: UDA_0337c or UDA_2780
   KEGG R00369

20. L-alanine:oxaloacetate aminotransferase, EC 2.6.1.12
   pyruvate + L-aspartate(1-) ⇌ L-alanine zwitterion + oxaloacetate  (intracellular)
   Genes: UDA_0337c or UDA_2780
   KEGG R00400

21. L-Aspartate:2-oxoglutarate aminotransferase, EC 2.6.1.1
   oxaloacetate + L-glutamate ⇌ 2-oxoglutarate + L-aspartate(1-)  (intracellular)
   Genes: UDA_0337c
   KEGG R00355

22. L-Glutamate:NADP+ oxidoreductase (deaminating), EC 1.4.1.13, 1.4.1.2, 1.4.1.3, 1.4.1.4
   H2O + NADP(+) + L-glutamate ⇌ H(+) + NH4(+) + 2-oxoglutarate + NADPH  (intracellular)
   Genes: UDA_2476c or UDA_3858c or UDA_3859c
   KEGG R00248

23. L-Glutamate:ammonia ligase (ADP-forming), EC 6.3.1.2
   H(+) + L-glutamine zwitterion + ADP + phosphate ⇌ NH4(+) + ATP + L-glutamate  (intracellular)
   Genes: UDA_1878 or UDA_2220 or UDA_2222c
   KEGG R00253

24. (S)-1-pyrroline-5-carboxylate:NAD+ oxidoreductase, EC 1.5.1.-, 1.5.1.12
   2 H2O + (S)-1-pyrroline-5-carboxylate + NAD(+) ⇌ H(+) + NADH(2-) + L-glutamate  (intracellular)
   Genes: UDA_1187
   KEGG R00707

25. (S)-1-pyrroline-5-carboxylate:NADP+ oxidoreductase, EC 1.5.1.12
   2 H2O + (S)-1-pyrroline-5-carboxylate + NADP(+) ⇌ H(+) + NADPH + L-glutamate  (intracellular)
   Genes: UDA_1187
   KEGG R00708

26. L-glutamine:D-fructose-6-phosphate isomerase (deaminating), EC 2.6.1.16
   L-glutamine zwitterion + beta-D-fructofuranose 6-phosphate(2-) ⇌ 2-ammonio-2-deoxy-D-glucopyranose 6-phosphate(1-) + L-glutamate  (intracellular)
   Genes: UDA_3436c
   KEGG R00768

27. L-Glutamine amidohydrolase, EC 1.4.1.13, 1.4.7.1, 3.5.1.2, 3.5.1.38, 4.3.3.6, 6.3.5.4, 6.3.5.5
   H2O + L-glutamine zwitterion ⇌ NH4(+) + L-glutamate  (intracellular)
   Genes: UDA_1878 or UDA_2220 or UDA_2222c
   KEGG R00256

28. L-Citrulline:L-aspartate ligase (AMP-forming), EC 6.3.4.5
   H(+) + diphosphate(3-) + AMP + (N(omega)-L-arginino)succinate(1-) ⇌ L-citrulline zwitterion + ATP + L-aspartate(1-)  (intracellular)
   Genes: UDA_1658
   KEGG R01954

29. Succinate-semialdehyde:NADP+ oxidoreductase, EC 1.2.1.16, 1.2.1.79
   2 H(+) + succinate(2-) + NADPH ⇌ 4-oxobutanoate + H2O + NADP(+)  (intracellular)
   Genes: UDA_0234c or UDA_1731
   KEGG R00714

30. 2-(Nomega-L-arginino)succinate arginine-lyase (fumarate-forming), EC 4.3.2.1
   L-argininium(1+) + fumarate(2-) ⇌ (N(omega)-L-arginino)succinate(1-)  (intracellular)
   Genes: UDA_1659
   KEGG R01086

Genes: UDA_0808, UDA_0777, UDA_0357c, UDA_1383, UDA_1384, UDA_1380, UDA_2201, UDA_1538c, UDA_3858c, UDA_3859c, UDA_1595, UDA_1658, UDA_1659, UDA_0337c, UDA_2780, UDA_0234c, UDA_1731, UDA_2476c, UDA_2589, UDA_3432c, UDA_1878, UDA_2220, UDA_2222c, UDA_1187, UDA_3436c

Subsystem: Alanine, aspartate and glutamate metabolism